One subsystem of 28449.59 (emmamglass/PATHGENN), a genome-scale metabolic model of Neisseria subflava: 12 reactions and 20 genes.
The model file names no subsystems; reactions are grouped by the subsystem or pathway that their identifiers have in BiGG, VMH, KEGG or MetaCyc, so a group may be only a fragment of its pathway.
Identifiers like nsi:A6J88_07595 are KEGG genes, often of other species, which seem to stand in for this genome's matching genes.

1. Fumarate Hydratase, EC 4.2.1.2
   L-Malate <-> Fumarate + H2O  (cytosol)
   Genes: nsi:A6J88_07595 or ccv:CCV52592_0433 or nsf:FAH66_02835

2. Complex_II, EC 1.3.5.1
   Q + Succinate <-> QH2 + Fumarate  (cytosol)
   Genes: lhk:LHK_02418 or nmp:NMBB_1679 or nsf:FAH66_01200 or caba:SBC2_75270 or nfv:FAH67_00965 or gap:GAPWK_1458 or nfv:FAH67_00955

3. Malate Dehydrogenase (Nad), EC 1.1.1.299, 1.1.1.37
   NAD + L-Malate <-> NADH + Oxaloacetate + H+  (cytosol)
   Genes: nfv:FAH67_03625

4. Citrate Synthase, EC 2.3.3.1, 2.3.3.16, 2.3.3.3
   H2O + Acetyl-CoA + Oxaloacetate -> Citrate + CoA + H+  (cytosol)
   Genes: nsf:FAH66_01225

5. Aconitate Hydratase, EC 4.2.1.3, 4.2.1.4
   Citrate <-> H2O + cis-Aconitate  (cytosol)
   Genes: dex:HWD60_11570 or hyf:DTO96_101282 or nsf:FAH66_01625

6. Aconitate Hydratase, Cytoplasmic, Putative / Citrate Hydro-Lyase/Aconitase, Putative, EC 4.2.1.3
   cis-Aconitate + H2O <-> Isocitrate  (cytosol)
   Genes: dex:HWD60_11570 or hyf:DTO96_101282 or nsf:FAH66_01625

7. Isocitrate:Nadp+ Oxidoreductase, EC 1.1.1.42
   Isocitrate + NADP <-> NADPH + H+ + Oxalosuccinate  (cytosol)
   Genes: nsf:FAH66_05810

8. IDH (ambiguous), EC 1.1.1.42, 4.1.1.-
   Oxalosuccinate + H+ -> CO2 + 2-Oxoglutarate  (cytosol)
   Genes: nsf:FAH66_05810

9. 2-Oxoglutarate Dehydrogenase E1 Component, Putative / Oxoglutarate Decarboxylase, Putative / Alpha-Ketoglutaric Dehydrogenase, Putative, EC 1.2.4.2
   2-Oxoglutarate + TPP + H+ -> 3-Carboxy-1-hydroxypropyl-ThPP + CO2  (cytosol)
   Genes: nsf:FAH66_01230

10. 2-oxoglutarate dehydrogenase E1 component, putative / oxoglutarate decarboxylase, putative / alpha-ketoglutaric dehydrogenase, putative, EC 1.2.4.2
   3-Carboxy-1-hydroxypropyl-ThPP + Enzyme N6-(lipoyl)lysine <-> TPP + S-Succinyldihydrolipoamide-E  (cytosol)
   Genes: nsf:FAH66_01230

11. 2-oxoacid dehydrogenase family protein, EC 2.3.1.61
   Succinyl-CoA + Dihydrolipoamide-E <-> S-Succinyldihydrolipoamide-E + CoA  (cytosol)
   Genes: nmq:NMBM04240196_1206

12. Succinate Thiokinase, EC 6.2.1.5
   ATP + CoA + Succinate <-> ADP + Phosphate + Succinyl-CoA  (cytosol)
   Genes: nms:NMBM01240355_0957 or nfv:FAH67_01005

Genes: nsi:A6J88_07595, ccv:CCV52592_0433, nsf:FAH66_02835, nsf:FAH66_01225, nfv:FAH67_03625, lhk:LHK_02418, nmp:NMBB_1679, nsf:FAH66_01200, caba:SBC2_75270, nfv:FAH67_00965, gap:GAPWK_1458, nfv:FAH67_00955, nms:NMBM01240355_0957, nfv:FAH67_01005, nsf:FAH66_05810, nmq:NMBM04240196_1206, nsf:FAH66_01230, dex:HWD60_11570, hyf:DTO96_101282, nsf:FAH66_01625

Subsystem: Citrate cycle (TCA cycle)